Glyoxylate and dicarboxylate metabolism - Ochrobactrum sp. EEELCW01
KEGG pathway ocl00630
Organism: Ochrobactrum sp. EEELCW01 (Prokaryotes > Bacteria > Alphaproteobacteria > Ochrobactrum)
Genes are placed on KEGG's reference pathway by orthology. The organism may not use every step.
Only part of this genome's gene assignments is listed here.
Class: Metabolism > Carbohydrate metabolism

[Glyoxylate cycle (module M00012, complete in this genome)]
(1) Acetyl-CoA + Oxaloacetate <=> Citrate. Reaction R00351.
(2) Citrate <=> cis-Aconitate. Citrate <=> cis-Aconitate + H2O (R01325, EC 4.2.1.3). Catalysed by aconitate hydratase A / 2-methylisocitrate dehydratase: acnA (GTN27_00545).
(3) cis-Aconitate <=> Isocitrate. Isocitrate <=> cis-Aconitate + H2O (R01900, EC 4.2.1.3). Catalysed by aconitate hydratase A / 2-methylisocitrate dehydratase: acnA.
(4) Isocitrate => Glyoxylate. Isocitrate <=> Succinate + Glyoxylate (R00479, EC 4.1.3.1). Catalysed by isocitrate/methylisocitrate lyase: aceA (GTN27_15505).
(5) Acetyl-CoA + Glyoxylate => (S)-Malate. Reaction R00472 or R00473 then R10612.
(6) (S)-Malate <=> Oxaloacetate. (S)-Malate + NAD+ <=> Oxaloacetate + NADH + H+ (R00342, EC 1.1.1.37). Catalysed by malate dehydrogenase: mdh (GTN27_11665).

[Propanoyl-CoA metabolism, propanoyl-CoA => succinyl-CoA (module M00741, partly present)]
(1) Propanoyl-CoA => (S)-Methylmalonyl-CoA. ATP + Propanoyl-CoA + HCO3- <=> ADP + Orthophosphate + (S)-Methylmalonyl-CoA (R01859, EC 6.4.1.3). Catalysed by propionyl-CoA carboxylase beta subunit: GTN27_06745.
(2) (S)-Methylmalonyl-CoA => (R)-Methylmalonyl-CoA. (R)-Methylmalonyl-CoA <=> (S)-Methylmalonyl-CoA (R02765, EC 5.1.99.1). Catalysed by methylmalonyl-CoA/ethylmalonyl-CoA epimerase: mce (GTN27_04905).
(3) (R)-Methylmalonyl-CoA <=> Succinyl-CoA (R00833, EC 5.4.99.2). Catalysed by methylmalonyl-CoA mutase: scpA (GTN27_06755).

[Further reactions]
* Acetyl-CoA => Acetoacetyl-CoA. 2 Acetyl-CoA <=> CoA + Acetoacetyl-CoA (R00238, EC 2.3.1.9). Catalysed by acetyl-CoA C-acetyltransferase: GTN27_10615, GTN27_14995, GTN27_19205.
* (2S)-Ethylmalonyl-CoA <=> (2R)-Ethylmalonyl-CoA (R09979, EC 5.1.99.1). Catalysed by methylmalonyl-CoA/ethylmalonyl-CoA epimerase: mce.
* Glycolate + Oxygen <=> Glyoxylate + Hydrogen peroxide (R00475, EC 1.1.3.15). Catalysed by glycolate dehydrogenase FAD-binding subunit: glcE (GTN27_19685); glycolate dehydrogenase iron-sulfur subunit: glcF (GTN27_19680).
* Glycine => L-Serine. 5,10-Methylenetetrahydrofolate + Glycine + H2O <=> Tetrahydrofolate + L-Serine (R00945, EC 2.1.2.1). Catalysed by glycine hydroxymethyltransferase: GTN27_04030.
* Glycine => Ammonia. Glycine + Tetrahydrofolate + NAD+ <=> 5,10-Methylenetetrahydrofolate + Ammonia + CO2 + NADH + H+ (R01221, EC 1.4.1.27). Catalysed by glycine cleavage system P protein (glycine dehydrogenase): gcvP (GTN27_16120); dihydrolipoyl dehydrogenase: lpdA (GTN27_06455), GTN27_11625, lpdA (GTN27_17615); glycine cleavage system T protein (aminomethyltransferase): gcvT (GTN27_16110); glycine cleavage system H protein: gcvH (GTN27_16115).
* Glyoxylate => 2-Hydroxy-3-oxopropanoate. 2 Glyoxylate <=> 2-Hydroxy-3-oxopropanoate + CO2 (R00013, EC 4.1.1.47). Catalysed by tartronate-semialdehyde synthase: gcl (GTN27_02045).
* Formate <=> CO2. Formate + NAD+ <=> H+ + CO2 + NADH (R00519, EC 1.17.1.9). Catalysed by formate dehydrogenase major subunit: fdnG (GTN27_20460); formate dehydrogenase iron-sulfur subunit: fdxH (GTN27_20455); formate dehydrogenase subunit gamma: GTN27_20450.
* Glycolate => Glyoxylate. Glycolate + Acceptor <=> Glyoxylate + Reduced acceptor (R00476, EC 1.1.99.14). Catalysed by glycolate dehydrogenase FAD-binding subunit: glcE; glycolate dehydrogenase iron-sulfur subunit: glcF.
* L-Glutamate => L-Glutamine. ATP + L-Glutamate + Ammonia <=> ADP + Orthophosphate + L-Glutamine (R00253, EC 6.3.1.2). Catalysed by glutamine synthetase: glnA (GTN27_06330), GTN27_14095.
* Hydroxypyruvate <=> 2-Hydroxy-3-oxopropanoate (R01394, EC 5.3.1.22). Catalysed by hydroxypyruvate isomerase: hyi (GTN27_02050).
* D-Glycerate => 2-Phospho-D-glycerate. D-Glycerate + ATP <=> 2-Phospho-D-glycerate + ADP (R08572, EC 2.7.1.165). Catalysed by glycerate 2-kinase: GTN27_02060.
* Acetate => Acetyl-CoA. ATP + Acetate + CoA <=> AMP + Diphosphate + Acetyl-CoA (R00235, EC 6.2.1.1). Catalysed by acetyl-CoA synthetase: acs (GTN27_10815), GTN27_19195.
* N-Formylderivatives => Formate. N-Formyl-L-glutamate + H2O <=> Formate + L-Glutamate (R00525, EC 3.5.1.68). Catalysed by N-formylglutamate deformylase: hutG (GTN27_09175).
* N-Formylderivatives => Formate. 10-Formyltetrahydrofolate + H2O <=> Formate + Tetrahydrofolate (R00944, EC 3.5.1.10). Catalysed by formyltetrahydrofolate deformylase: purU (GTN27_09055).

[Modules complete in this genome]
* Glyoxylate cycle (M00012)
* Glycine cleavage system (M00621)
